One subsystem of blankName (saracardoso/Metabolic_Models), a genome-scale metabolic model of Homo sapiens: 4034 reactions and 586 genes (part 11 of 21).

reaction | equation | compartment | EC | gene rule | PMID
MAR08567 | maltodecaose [cytosol] => maltodecaose [extracellular] | several | - | - | - Closed in the default model.
MAR08586 | maltose [cytosol] <=> maltose [extracellular] | several | - | SLC2A3 | -
MAR08593 | androsterone [cytosol] <=> androsterone [extracellular] | several | - | - | -
MAR08595 | limonene [cytosol] <=> limonene [extracellular] | several | - | - | -
MAR08597 | (-)-trans-carveol [cytosol] <=> (-)-trans-carveol [extracellular] | several | - | - | -
MAR08599 | perillyl alcohol [cytosol] => perillyl alcohol [extracellular] | several | - | - | - Closed in the default model.
MAR08600 | (+)-alpha-pinene [cytosol] => (+)-alpha-pinene [extracellular] | several | - | - | - Closed in the default model.
MAR08602 | alpha-pinene-oxide [cytosol] => alpha-pinene-oxide [extracellular] | several | - | - | - Closed in the default model.
MAR08612 | aquacob(III)alamin [extracellular] => aquacob(III)alamin [cytosol] | several | - | - | -
MAR08636 | cytosine [cytosol] <=> cytosine [extracellular] | several | - | SLC29A2 | -
MAR08678 | cortisol [cytosol] <=> cortisol [extracellular] | several | - | - | -
MAR08679 | corticosterone [cytosol] <=> corticosterone [extracellular] | several | - | - | -
MAR08686 | 3-mercaptolactate-cysteine-disulfide [cytosol] => 3-mercaptolactate-cysteine-disulfide [extracellular] | several | - | - | -
MAR08696 | beta-carotene [cytosol] <=> beta-carotene [extracellular] | several | - | - | -
MAR08723 | dopamine-3-O-sulfate [cytosol] => dopamine-3-O-sulfate [extracellular] | several | - | - | -
MAR08732 | 3 Na+ [extracellular] + selenate [extracellular] => 3 Na+ [cytosol] + selenate [cytosol] | several | - | SLC13A1 | - Closed in the default model.
MAR08760 | D-tagatose [extracellular] => D-tagatose [cytosol] | several | - | - | -
MAR08797 | phenylacetylglutamine [cytosol] <=> phenylacetylglutamine [extracellular] | several | - | - | -
MAR08846 | dehydroascorbic acid [cytosol] <=> dehydroascorbic acid [extracellular] | several | - | SLC2A3 or SLC2A1 or SLC2A4 | -
MAR08849 | 3,5,3-triiodothyronine-4-sulfate [cytosol] => 3,5,3-triiodothyronine-4-sulfate [extracellular] | several | - | - | - Closed in the default model.
MAR08850 | ATP [cytosol] + H2O [cytosol] + testosterone glucuronide [cytosol] => ADP [cytosol] + H+ [cytosol] + Pi [cytosol] + testosterone glucuronide [extracellular] | several | - | ABCC1 | -
MAR08852 | testosterone [cytosol] <=> testosterone [extracellular] | several | - | - | -
MAR08853 | 3 Na+ [extracellular] + thiosulfate [extracellular] => 3 Na+ [cytosol] + thiosulfate [cytosol] | several | - | SLC13A1 | - Closed in the default model.
MAR08854 | thromboxane A2 [cytosol] <=> thromboxane A2 [extracellular] | several | - | - | -
MAR08863 | 12-hydroxydodecanoic acid [cytosol] => 12-hydroxydodecanoic acid [extracellular] | several | - | - | - Closed in the default model.
MAR08864 | 14-hydroxytetradecanoic acid [cytosol] => 14-hydroxytetradecanoic acid [extracellular] | several | - | - | - Closed in the default model.
MAR08865 | 16-hydroxyhexadecanoic acid [cytosol] => 16-hydroxyhexadecanoic acid [extracellular] | several | - | - | - Closed in the default model.
MAR08866 | 19-hydroxytestosterone [cytosol] => 19-hydroxytestosterone [extracellular] | several | - | - | - Closed in the default model.
MAR08869 | aflatoxin B1-exo-8,9-epoxide [cytosol] <=> aflatoxin B1-exo-8,9-epoxide [extracellular] | several | - | - | -
MAR08870 | estradiol-17beta [cytosol] <=> estradiol-17beta [extracellular] | several | - | - | -
MAR08873 | IV3NeuAc,III3Fuc-nLc4Cer [cytosol] => IV3NeuAc,III3Fuc-nLc4Cer [extracellular] | several | - | - | - Closed in the default model.
MAR08878 | globoside [cytosol] <=> globoside [extracellular] | several | - | - | -
MAR08881 | GD1beta [cytosol] <=> GD1beta [extracellular] | several | - | - | -
MAR08883 | GD1c [cytosol] => GD1c [extracellular] | several | - | - | - Closed in the default model.
MAR08889 | betaine [extracellular] + 2 Na+ [extracellular] => betaine [cytosol] + 2 Na+ [cytosol] | several | - | SLC6A12 | - Closed in the default model.
MAR08892 | ATP [cytosol] + H2O [cytosol] + K+ [extracellular] => ADP [cytosol] + H+ [cytosol] + K+ [cytosol] + Pi [cytosol] | several | 3.6.3.10 | (ATP4A and ATP4B) or (ATP12A and ATP4B) | - Closed in the default model.
MAR08893 | glycerate [cytosol] => glycerate [extracellular] | several | - | - | -
MAR08896 | GP1calpha [cytosol] => GP1calpha [extracellular] | several | - | - | - Closed in the default model.
MAR08898 | GP1c [cytosol] => GP1c [extracellular] | several | - | - | - Closed in the default model.
MAR08899 | GQ1balpha [cytosol] <=> GQ1balpha [extracellular] | several | - | - | -
MAR08901 | GQ1b [cytosol] <=> GQ1b [extracellular] | several | - | - | -
MAR08903 | GT1a [cytosol] => GT1a [extracellular] | several | - | - | - Closed in the default model.
MAR08905 | 4-hydroxy-17beta-estradiol [cytosol] => 4-hydroxy-17beta-estradiol [extracellular] | several | - | - | - Closed in the default model.
MAR08907 | 4-hydroxyphenylacetate [cytosol] <=> 4-hydroxyphenylacetate [extracellular] | several | - | - | -
MAR08913 | lactose [Golgi apparatus] => lactose [cytosol] | several | - | - | - Closed in the default model.
MAR08763 | lactose [cytosol] => lactose [lysosome] | several | - | - | - Closed in the default model.
MAR08925 | Na+ [extracellular] + NH3 [cytosol] => Na+ [cytosol] + NH3 [extracellular] | several | - | SLC9A3 or SLC9A1 or SLC9A2 | - Closed in the default model.
MAR08927 | (1R,2S)-naphthalene 1,2-oxide [cytosol] <=> (1R,2S)-naphthalene 1,2-oxide [extracellular] | several | - | - | -
MAR08931 | progesterone [cytosol] <=> progesterone [extracellular] | several | - | - | -
MAR09173 | XTP [cytosol] <=> XTP [extracellular] | several | - | - | -
MAR09175 | itaconate [cytosol] => itaconate [extracellular] | several | - | - | - Closed in the default model.
MAR09176 | estriol [cytosol] <=> estriol [extracellular] | several | - | - | -
MAR09182 | D-arginine [cytosol] <=> D-arginine [extracellular] | several | - | - | -
MAR09183 | ADP-glucose [cytosol] <=> ADP-glucose [extracellular] | several | - | - | -
MAR09184 | ADP-mannose [cytosol] <=> ADP-mannose [extracellular] | several | - | - | -
MAR09185 | D-ribulose [cytosol] => D-ribulose [extracellular] | several | - | - | - Closed in the default model.
MAR09187 | glucose-1,6-bisphosphate [cytosol] <=> glucose-1,6-bisphosphate [extracellular] | several | - | - | -
MAR09188 | hyodeoxycholate [cytosol] => hyodeoxycholate [extracellular] | several | - | - | - Closed in the default model.
MAR09189 | glycodeoxycholate [cytosol] => glycodeoxycholate [extracellular] | several | - | - | - Closed in the default model.
MAR09192 | adrenaline [cytosol] => adrenaline [extracellular] | several | - | SLC22A2 or SLC29A4 or SLC22A1 | - Closed in the default model.
MAR09193 | agmatine [cytosol] <=> agmatine [extracellular] | several | - | SLC22A2 | -
MAR09608 | lipoic acid [extracellular] + 2 Na+ [extracellular] => lipoic acid [cytosol] + 2 Na+ [cytosol] | several | - | SLC5A6 | -
MAR09610 | Na+ [extracellular] + succinate [extracellular] => Na+ [cytosol] + succinate [cytosol] | several | - | SLC13A2 | - Closed in the default model.
MAR09636 | L-iduronic acid [cytosol] => L-iduronic acid [extracellular] | several | - | - | -
MAR09638 | 4-aminobutanal [cytosol] <=> 4-aminobutanal [extracellular] | several | - | - | -
MAR09639 | alloxan [cytosol] <=> alloxan [extracellular] | several | - | - | -
MAR09641 | sphingosine [cytosol] <=> sphingosine [extracellular] | several | - | - | -
MAR09642 | ADP-ribose-2-phosphate [cytosol] => ADP-ribose-2-phosphate [extracellular] | several | - | - | - Closed in the default model.
MAR09643 | G00040 [cytosol] => G00040 [extracellular] | several | - | - | - Closed in the default model.
MAR09644 | G00079 [cytosol] => G00079 [extracellular] | several | - | - | - Closed in the default model.
MAR09645 | G00082 [cytosol] => G00082 [extracellular] | several | - | - | - Closed in the default model.
MAR09647 | V3(NeuAc)2-Gb5Cer [cytosol] => V3(NeuAc)2-Gb5Cer [extracellular] | several | - | - | - Closed in the default model.
MAR09651 | G00086 [cytosol] => G00086 [extracellular] | several | - | - | - Closed in the default model.
MAR09652 | homovanillate [cytosol] => homovanillate [extracellular] | several | - | - | -
MAR09656 | 4-hydroxyretinoic acid [cytosol] => 4-hydroxyretinoic acid [extracellular] | several | - | - | - Closed in the default model.
MAR09657 | 3-deoxy-D-glycero-D-galacto-2-nonulosonic acid [cytosol] => 3-deoxy-D-glycero-D-galacto-2-nonulosonic acid [extracellular] | several | - | - | - Closed in the default model.
MAR09659 | eumelanin [cytosol] => eumelanin [extracellular] | several | - | - | - Closed in the default model.
MAR09720 | dolichol [cytosol] => dolichol [extracellular] | several | - | - | - Closed in the default model.
MAR09728 | glycogen [cytosol] <=> glycogen [extracellular] | several | - | - | -
MAR04312 | D-glucitol [cytosol] <=> D-glucitol [extracellular] | several | - | ARCN1 or COPE or COPA or COPB1 or COPG2 or COPG1 or COPB2 | -
MAR08430 | creatine-phosphate [mitochondria] => creatine-phosphate [cytosol] | several | - | - | - Closed in the default model.
Transport of Creatine Phosphate, Extracellular (Assumed Diffusion) | creatine-phosphate [cytosol] <=> creatine-phosphate [extracellular] | several | - | - | -
MAR08070 | (S)-3-sulfolactate [mitochondria] => (S)-3-sulfolactate [cytosol] | several | - | - | -
MAR08071 | (S)-3-sulfolactate [cytosol] => (S)-3-sulfolactate [extracellular] | several | - | - | -
MAR09015 | SAM [cytosol] => SAM [mitochondria] | several | - | SLC25A26 | 14674884
MAR09019 | CDP [cytosol] => CDP [mitochondria] | several | - | - | -
MAR00166 | pentanoyl-CoA [cytosol] <=> pentanoyl-CoA [mitochondria] | several | - | - | -
MAR00172 | heptanoyl-CoA [cytosol] => heptanoyl-CoA [mitochondria] | several | - | - | - Closed in the default model.
MAR00175 | octanoyl-CoA [cytosol] <=> octanoyl-CoA [mitochondria] | several | - | - | -
MAR00178 | nonanoyl-CoA [cytosol] => nonanoyl-CoA [mitochondria] | several | - | - | - Closed in the default model.
MAR00182 | decanoyl-CoA [cytosol] <=> decanoyl-CoA [mitochondria] | several | - | - | -
MAR00185 | undecanoyl-CoA [cytosol] => undecanoyl-CoA [mitochondria] | several | - | - | - Closed in the default model.
MAR00578 | acyl-CoA pool [cytosol] => acyl-CoA pool [mitochondria] | several | - | - | 1550861
MAR00587 | CL pool [cytosol] => CL pool [mitochondria] | several | - | - | - Closed in the default model.
MAR00962 | 5(S)-HPETE [cytosol] <=> 5(S)-HPETE [mitochondria] | several | - | - | -
MAR01145 | 5-oxo-6-trans-LTB4 [cytosol] <=> 5-oxo-6-trans-LTB4 [mitochondria] | several | - | - | -
MAR01173 | 3-oxo-10(R)-hydroxy-octadeca-(6E,8E,12Z)-trienoate [cytosol] <=> 3-oxo-10(R)-hydroxy-octadeca-(6E,8E,12Z)-trienoate [mitochondria] | several | - | - | -
MAR01187 | 5-oxo-(6E)-12-epi-LTB4 [cytosol] <=> 5-oxo-(6E)-12-epi-LTB4 [mitochondria] | several | - | - | -
MAR01215 | 3-oxo-10(S)-hydroxy-octadeca-(6E,8E,12Z)-trienoate [cytosol] <=> 3-oxo-10(S)-hydroxy-octadeca-(6E,8E,12Z)-trienoate [mitochondria] | several | - | - | -
MAR01243 | 20-COOH-10,11-dihydro-LTB4 [cytosol] <=> 20-COOH-10,11-dihydro-LTB4 [mitochondria] | several | - | - | -
MAR01267 | 10,11-dihydro-LTB4-CoA [cytosol] => 10,11-dihydro-LTB4-CoA [mitochondria] | several | - | - | - Closed in the default model.
MAR01284 | 10,11-dihydro-12-epi-LTB4 [cytosol] <=> 10,11-dihydro-12-epi-LTB4 [mitochondria] | several | - | - | -
MAR01572 | HMG-CoA [cytosol] <=> HMG-CoA [mitochondria] | several | - | - | -
MAR01602 | 5beta-cholestan-3alpha,7alpha,12alpha-triol [cytosol] => 5beta-cholestan-3alpha,7alpha,12alpha-triol [mitochondria] | several | - | - | 12543708 Closed in the default model.
MAR01925 | cholesterol-STAR [cytosol] => cholesterol-STAR [mitochondria] | several | - | - | - Closed in the default model.
MAR01930 | isocaproic-aldehyde [mitochondria] => isocaproic-aldehyde [cytosol] | several | - | - | -
MAR08100 | isocaproic-aldehyde [cytosol] <=> isocaproic-aldehyde [extracellular] | several | - | - | -
MAR01936 | pregnenolone [cytosol] <=> pregnenolone [mitochondria] | several | - | - | -
MAR01994 | 11-deoxycortisol [cytosol] => 11-deoxycortisol [mitochondria] | several | - | - | 15583024 Closed in the default model.
MAR01997 | cortisol [cytosol] <=> cortisol [mitochondria] | several | - | - | -
MAR02008 | 11-deoxycorticosterone [cytosol] => 11-deoxycorticosterone [mitochondria] | several | - | - | 15583024
MAR02012 | aldosterone [mitochondria] => aldosterone [cytosol] | several | - | - | -
MAR02013 | aldosterone [cytosol] <=> aldosterone [extracellular] | several | - | - | -
MAR02065 | estrone-2,3-quinone [cytosol] <=> estrone-2,3-quinone [mitochondria] | several | - | - | -
MAR02080 | estrone-3,4-quinone [cytosol] <=> estrone-3,4-quinone [mitochondria] | several | - | - | -
MAR02094 | 17beta-estradiol-3,4-quinone [cytosol] + H+ [inner mitochondria] => 17beta-estradiol-3,4-quinone [mitochondria] + H+ [mitochondria] | several | - | - | -
MAR02105 | 17beta-estradiol-2,3-quinone [cytosol] <=> 17beta-estradiol-2,3-quinone [mitochondria] | several | - | - | -
MAR03762 | 2-methyl-3-oxopropanoate [cytosol] => 2-methyl-3-oxopropanoate [mitochondria] | several | - | - | - Closed in the default model.
MAR03789 | methylmalonate [cytosol] <=> methylmalonate [mitochondria] | several | - | - | -
MAR03818 | L-glutamate 5-semialdehyde [cytosol] => L-glutamate 5-semialdehyde [mitochondria] | several | - | - | - Closed in the default model.
MAR03946 | H2O2 [cytosol] => H2O2 [mitochondria] | several | - | - | - Closed in the default model.
MAR03954 | aminoacetone [mitochondria] => aminoacetone [cytosol] | several | - | - | -
Assumed Passive Diffusion into Extracellular Space | aminoacetone [extracellular] <=> aminoacetone [cytosol] | several | - | - | -
MAR04205 | thiamin-PP [cytosol] + H+ [inner mitochondria] => H+ [mitochondria] + thiamin-PP [mitochondria] | several | - | - | - Closed in the default model.
MAR04266 | nicotinamide D-ribonucleotide [cytosol] => nicotinamide D-ribonucleotide [mitochondria] | several | - | - | - Closed in the default model.
MAR04684 | phenylacetaldehyde [cytosol] + H+ [inner mitochondria] => H+ [mitochondria] + phenylacetaldehyde [mitochondria] | several | - | - | - Closed in the default model.
MAR04720 | pantetheine [cytosol] <=> pantetheine [mitochondria] | several | - | - | -
MAR04729 | N-pantothenoylcysteine [cytosol] => N-pantothenoylcysteine [mitochondria] | several | - | - | - Closed in the default model.
MAR04738 | 2-aminoadipate 6-semialdehyde [cytosol] + L-2-aminoadipate [mitochondria] => 2-aminoadipate 6-semialdehyde [mitochondria] + L-2-aminoadipate [cytosol] | several | - | - | - Closed in the default model.
MAR04754 | protoporphyrinogen IX [cytosol] => protoporphyrinogen IX [mitochondria] | several | - | ABCB6 | -
MAR04756 | protoporphyrin [cytosol] => protoporphyrin [mitochondria] | several | - | ABCB6 | - Closed in the default model.
MAR04760 | heme [cytosol] => heme [mitochondria] | several | - | ABCB6 | 17785948 Closed in the default model.
MAR04843 | GDP [cytosol] + GTP [mitochondria] => GDP [mitochondria] + GTP [cytosol] | several | - | ALDH3A1 or ALDH3B2 or ALDH1A3 | 11078702 Closed in the default model.
MAR04850 | dUMP [mitochondria] => dUMP [cytosol] | several | - | - | 12657464, 14519855, 16194150
MAR07859 | dUMP [cytosol] <=> dUMP [nucleus] | several | - | - | -
MAR04870 | malonate [cytosol] + Pi [mitochondria] => malonate [mitochondria] + Pi [cytosol] | several | - | SLC25A10 | 14598172, 10585886, 4424886, 4441366, 5099217, 8329439 Closed in the default model.
MAR04871 | malonate [cytosol] + sulfate [mitochondria] => malonate [mitochondria] + sulfate [cytosol] | several | - | SLC25A10 | 14598172, 10585886, 4424886, 4441366, 5099217, 8329439 Closed in the default model.
MAR04872 | malonate [cytosol] + sulfite [mitochondria] => malonate [mitochondria] + sulfite [cytosol] | several | - | SLC25A10 | 14598172, 10585886, 4424886, 4441366, 5099217, 8329439 Closed in the default model.
MAR04874 | NH3 [cytosol] => NH3 [mitochondria] | several | - | - | 3888072 Closed in the default model.
MAR04888 | H2O [cytosol] <=> H2O [mitochondria] | several | - | AQP8 | 3888072, 4684694
MAR04898 | O2 [cytosol] <=> O2 [mitochondria] | several | - | - | -
MAR04905 | ATP [cytosol] + Pi [mitochondria] => ATP [mitochondria] + Pi [cytosol] | several | - | - | 8132483
MAR04914 | CoA [cytosol] <=> CoA [mitochondria] | several | - | SLC25A16 or SLC25A42 | 14598172, 19429682
MAR04922 | CO2 [cytosol] => CO2 [mitochondria] | several | - | - | 3888072, 911815 Closed in the default model.
MAR04951 | urea [cytosol] <=> urea [mitochondria] | several | - | AQP9 | 10505683, 10747366, 11546670, 12571750, 12856182, 8514890, 9124577
MAR04979 | thymine [cytosol] => thymine [mitochondria] | several | - | - | 12838422, 168203, 3728675, 8438778, 12006583, 14747464, 16595656, 17187757, 17279066, 6778226, 7479738, 7419607, 1260500
MAR04998 | dGMP [mitochondria] => dGMP [cytosol] | several | - | - | -
MAR05014 | dihydrothymine [mitochondria] => dihydrothymine [cytosol] | several | - | - | 1260500
Transport of 5, 6-Dihydrothymine, Sodium Symport | dihydrothymine [cytosol] + Na+ [cytosol] <=> Na+ [extracellular] + dihydrothymine [extracellular] | several | 3.1.1.4 | - | -
Transport of 5, 6-Dihydrothymine, Diffusion | dihydrothymine [cytosol] => dihydrothymine [extracellular] | several | 3.1.1.4 | - | - Closed in the default model.
MAR05022 | NH4+ [cytosol] => NH4+ [mitochondria] | several | - | RHAG or RHBG or RHCG | - Closed in the default model.
MAR05036 | guanosine [mitochondria] => guanosine [cytosol] | several | - | SLC29A1 | 12838422, 12006583, 14747464, 16595656, 17187757, 17279066, 7479738
MAR05037 | guanosine [cytosol] <=> guanosine [extracellular] | several | - | SLC29A1 or SLC29A2 | 12838422, 12006583, 14747464, 16595656, 17187757, 17279066, 7479738
MAR05129 | guanosine [extracellular] + Na+ [extracellular] => guanosine [cytosol] + Na+ [cytosol] | several | - | SLC28A2 or SLC28A3 | 12856181, 10772724 Closed in the default model.
MAR07729 | guanosine [cytosol] => guanosine [lysosome] | several | - | SLC29A3 | - Closed in the default model.
MAR06360 | guanosine [extracellular] + 2 Na+ [extracellular] => guanosine [cytosol] + 2 Na+ [cytosol] | several | - | SLC28A3 | 12856181 Closed in the default model.
Guanosine Transport in via Proton Symport Reversible | guanosine [extracellular] + H+ [extracellular] => guanosine [cytosol] + H+ [cytosol] | several | - | SLC28A3 | - Closed in the default model.
MAR05043 | Pi [cytosol] + H+ [inner mitochondria] => H+ [mitochondria] + Pi [mitochondria] | several | - | SLC25A3 | 14598172, 18406340, 2670944, 8132483
MAR05222 | mitoApo-[ACP] [cytosol] => mitoApo-[ACP] [mitochondria] | several | - | - | - Closed in the default model.
MAR05225 | STAR [mitochondria] => STAR [cytosol] | several | - | - | - Closed in the default model.
MAR05224 | STAR [cytosol] => STAR [lysosome] | several | - | - | - Closed in the default model.
MAR05304 | dTMP [cytosol] => dTMP [mitochondria] | several | - | - | 17124168 Closed in the default model.
MAR05361 | propanoyl-CoA [cytosol] <=> propanoyl-CoA [mitochondria] | several | - | - | -
MAR06328 | ADP [cytosol] + ATP [mitochondria] => ADP [mitochondria] + ATP [cytosol] | several | - | SLC25A5 or SLC25A4 or SLC25A6 | 1459, 18406340, 8132483, 14598172 Closed in the default model.
MAR06338 | ATP [mitochondria] + dATP [cytosol] => ATP [cytosol] + dATP [mitochondria] | several | - | SLC25A19 | 14598172 Closed in the default model.
MAR06339 | ATP [mitochondria] + dGTP [cytosol] => ATP [cytosol] + dGTP [mitochondria] | several | - | SLC25A19 | 14598172 Closed in the default model.
MAR06340 | ATP [mitochondria] + dUTP [cytosol] => ATP [cytosol] + dUTP [mitochondria] | several | - | SLC25A19 | 14598172 Closed in the default model.
MAR06341 | ADP [mitochondria] + dATP [cytosol] => ADP [cytosol] + dATP [mitochondria] | several | - | SLC25A19 | 14598172 Closed in the default model.
MAR06342 | ADP [mitochondria] + dGTP [cytosol] => ADP [cytosol] + dGTP [mitochondria] | several | - | SLC25A19 | 14598172 Closed in the default model.
MAR06343 | ADP [mitochondria] + dUTP [cytosol] => ADP [cytosol] + dUTP [mitochondria] | several | - | SLC25A19 | 14598172 Closed in the default model.
MAR06438 | 3-carboxy-alpha-chromanol [cytosol] <=> 3-carboxy-alpha-chromanol [mitochondria] | several | - | - | -
MAR06454 | gamma-carboxyethyl-hydroxychroman [mitochondria] => gamma-carboxyethyl-hydroxychroman [cytosol] | several | - | - | -
MAR06469 | 13-carboxy-gamma-tocopherol [cytosol] => 13-carboxy-gamma-tocopherol [mitochondria] | several | - | - | -
MAR06513 | FAD [mitochondria] + FADH2 [cytosol] => FAD [cytosol] + FADH2 [mitochondria] | several | - | - | - Closed in the default model.
MAR06517 | hydrogen-cyanide [cytosol] => hydrogen-cyanide [mitochondria] | several | - | - | - Closed in the default model.
MAR06890 | 4-hydroxybenzoate [cytosol] <=> 4-hydroxybenzoate [mitochondria] | several | - | - | -
MAR06902 | all-trans-decaprenyl-diphosphate [cytosol] <=> all-trans-decaprenyl-diphosphate [mitochondria] | several | - | - | -
MAR07638 | H+ [cytosol] => H+ [mitochondria] | several | - | SLC25A14 or UCP1 or SLC25A27 or UCP3 or UCP2 | - Closed in the default model.
MAR07708 | glyoxalate [cytosol] => glyoxalate [mitochondria] | several | - | - | - Closed in the default model.
MAR07757 | succinyl-CoA [cytosol] + H+ [inner mitochondria] => H+ [mitochondria] + succinyl-CoA [mitochondria] | several | - | DBI | -
MAR07769 | SAH [cytosol] + SAM [mitochondria] <=> SAH [mitochondria] + SAM [cytosol] | several | - | SLC25A26 | 14674884
MAR07833 | ATP [mitochondria] + dTTP [cytosol] => ATP [cytosol] + dTTP [mitochondria] | several | - | SLC25A19 | - Closed in the default model.
MAR07834 | ADP [mitochondria] + dTTP [cytosol] => ADP [cytosol] + dTTP [mitochondria] | several | - | SLC25A19 | - Closed in the default model.
MAR07845 | ADP [mitochondria] + dCTP [cytosol] => ADP [cytosol] + dCTP [mitochondria] | several | - | SLC25A19 | - Closed in the default model.
MAR07846 | ATP [mitochondria] + dCTP [cytosol] => ATP [cytosol] + dCTP [mitochondria] | several | - | SLC25A19 | - Closed in the default model.
MAR07914 | 10-formyl-THF-glu(5) [mitochondria] => 10-formyl-THF-glu(5) [cytosol] | several | - | - | - Closed in the default model.
MAR07915 | 10-formyl-THF-glu(5) [cytosol] => 10-formyl-THF-glu(5) [lysosome] | several | - | - | - Closed in the default model.
MAR07917 | 10-formyl-THF-glu(6) [mitochondria] => 10-formyl-THF-glu(6) [cytosol] | several | - | - | - Closed in the default model.
MAR07918 | 10-formyl-THF-glu(6) [cytosol] => 10-formyl-THF-glu(6) [lysosome] | several | - | - | - Closed in the default model.
MAR07923 | 10-formyl-THF-glu(7) [mitochondria] => 10-formyl-THF-glu(7) [cytosol] | several | - | - | -
MAR07924 | 10-formyl-THF-glu(7) [cytosol] => 10-formyl-THF-glu(7) [lysosome] | several | - | - | -
MAR07995 | vitamin D2 [cytosol] <=> vitamin D2 [mitochondria] | several | - | - | -
MAR07998 | 25-hydroxyvitamin D2 [cytosol] <=> 25-hydroxyvitamin D2 [mitochondria] | several | - | - | -
MAR08000 | (24R)-24,25-dihydroxycalciol [mitochondria] => (24R)-24,25-dihydroxycalciol [cytosol] | several | - | - | - Closed in the default model.
MAR08007 | (24R)-24,25-dihydroxycalciol [cytosol] => (24R)-24,25-dihydroxycalciol [extracellular] | several | - | - | - Closed in the default model.
MAR08001 | 24R,25-dihyoxyvitamin D2 [mitochondria] => 24R,25-dihyoxyvitamin D2 [cytosol] | several | - | - | -
MAR08002 | 24R,25-dihyoxyvitamin D2 [cytosol] => 24R,25-dihyoxyvitamin D2 [extracellular] | several | - | - | -
MAR08009 | calcidiol [cytosol] <=> calcidiol [mitochondria] | several | - | - | -
MAR08089 | L-3-amino-isobutanoate [mitochondria] => L-3-amino-isobutanoate [cytosol] | several | - | ABAT | -
MAR08090 | L-3-amino-isobutanoate [cytosol] => L-3-amino-isobutanoate [extracellular] | several | - | - | - Closed in the default model.
3-Amino-Isobutyrate Transport, Sodium Symport | L-3-amino-isobutanoate [extracellular] + 2 Na+ [extracellular] <=> L-3-amino-isobutanoate [cytosol] + 2 Na+ [cytosol] | several | - | - | 21501141, 15058382, 18195088
3-Amino-Isobutyrate Transport, Proton Symport | H+ [extracellular] + L-3-amino-isobutanoate [extracellular] => H+ [cytosol] + L-3-amino-isobutanoate [cytosol] | several | - | - | 21501141, 15058382, 18195088 Closed in the default model.
MAR08120 | pentaglutamyl-folate(THF) [mitochondria] => pentaglutamyl-folate(THF) [cytosol] | several | - | - | - Closed in the default model.
MAR08119 | pentaglutamyl-folate(THF) [cytosol] => pentaglutamyl-folate(THF) [lysosome] | several | - | - | - Closed in the default model.
MAR08122 | hexaglutamyl-folate(DHF) [mitochondria] => hexaglutamyl-folate(DHF) [cytosol] | several | - | - | - Closed in the default model.
MAR08121 | hexaglutamyl-folate(DHF) [cytosol] => hexaglutamyl-folate(DHF) [lysosome] | several | - | - | - Closed in the default model.
MAR08124 | hexaglutamyl-folate(THF) [mitochondria] => hexaglutamyl-folate(THF) [cytosol] | several | - | - | - Closed in the default model.
MAR08123 | hexaglutamyl-folate(THF) [cytosol] => hexaglutamyl-folate(THF) [lysosome] | several | - | - | - Closed in the default model.
MAR08126 | heptaglutamyl-folate(DHF) [mitochondria] => heptaglutamyl-folate(DHF) [cytosol] | several | - | - | -
MAR08125 | heptaglutamyl-folate(DHF) [cytosol] => heptaglutamyl-folate(DHF) [lysosome] | several | - | - | -
MAR08128 | heptaglutamyl-folate(THF) [mitochondria] => heptaglutamyl-folate(THF) [cytosol] | several | - | - | -
MAR08127 | heptaglutamyl-folate(THF) [cytosol] => heptaglutamyl-folate(THF) [lysosome] | several | - | - | -
MAR08356 | acetaldehyde [cytosol] => acetaldehyde [mitochondria] | several | - | - | - Closed in the default model.
MAR08411 | O2- [cytosol] => O2- [mitochondria] | several | - | - | - Closed in the default model.
MAR08505 | lactaldehyde [cytosol] => lactaldehyde [mitochondria] | several | - | - | - Closed in the default model.
MAR08510 | (R)-S-lactoylglutathione [cytosol] => (R)-S-lactoylglutathione [mitochondria] | several | - | - | - Closed in the default model.
MAR08562 | indole-3-acetaldehyde [cytosol] => indole-3-acetaldehyde [mitochondria] | several | - | - | - Closed in the default model.
MAR08614 | cob(II)alamin [cytosol] => cob(II)alamin [mitochondria] | several | - | MMAA | -
MAR08627 | N-acetyl-L-aspartate [mitochondria] => N-acetyl-L-aspartate [cytosol] | several | - | - | - Closed in the default model.
Transport of N-Acetyl-L-Aspartate | 3 Na+ [cytosol] + N-acetyl-L-aspartate [cytosol] => 3 Na+ [extracellular] + N-acetyl-L-aspartate [extracellular] | several | - | - | 15836629 Closed in the default model.
MAR08680 | corticosterone [cytosol] => corticosterone [mitochondria] | several | - | - | - Closed in the default model.
MAR08776 | hydroxypyruvate [cytosol] => hydroxypyruvate [mitochondria] | several | - | - | - Closed in the default model.
MAR08848 | thiocyanate [mitochondria] => thiocyanate [cytosol] | several | - | - | - Closed in the default model.
MAR06514 | thiocyanate [cytosol] <=> thiocyanate [extracellular] | several | - | - | -
MAR09174 | itaconate [cytosol] => itaconate [mitochondria] | several | - | - | - Closed in the default model.
MAR09194 | agmatine [cytosol] <=> agmatine [mitochondria] | several | - | - | -
MAR09675 | glycolate [mitochondria] <=> glycolate [cytosol] | several | - | - | -
MAR07705 | glycolate [cytosol] => glycolate [peroxisome] | several | - | - | - Closed in the default model.
Diffusion of Glycolate | glycolate [cytosol] <=> glycolate [extracellular] | several | - | - | -
MAR09676 | indoleacetate [mitochondria] => indoleacetate [cytosol] | several | - | - | - Closed in the default model.
Transport of Indole-3-Acetate | indoleacetate [cytosol] <=> indoleacetate [extracellular] | several | - | - | -
MAR09677 | L-1-pyrroline-3-hydroxy-5-carboxylate [mitochondria] => L-1-pyrroline-3-hydroxy-5-carboxylate [cytosol] | several | - | - | - Closed in the default model.
MAR01135 | 20-COOH-LTB4 [cytosol] => 20-COOH-LTB4 [peroxisome] | several | - | - | - Closed in the default model.
MAR01144 | 5-oxo-6-trans-LTB4 [cytosol] <=> 5-oxo-6-trans-LTB4 [peroxisome] | several | - | - | -
MAR01172 | 3-oxo-10(R)-hydroxy-octadeca-(6E,8E,12Z)-trienoate [cytosol] <=> 3-oxo-10(R)-hydroxy-octadeca-(6E,8E,12Z)-trienoate [peroxisome] | several | - | - | -
MAR01188 | 5-oxo-(6E)-12-epi-LTB4 [cytosol] <=> 5-oxo-(6E)-12-epi-LTB4 [peroxisome] | several | - | - | -
MAR01214 | 3-oxo-10(S)-hydroxy-octadeca-(6E,8E,12Z)-trienoate [cytosol] <=> 3-oxo-10(S)-hydroxy-octadeca-(6E,8E,12Z)-trienoate [peroxisome] | several | - | - | -
MAR01242 | 20-COOH-10,11-dihydro-LTB4 [cytosol] <=> 20-COOH-10,11-dihydro-LTB4 [peroxisome] | several | - | - | -
MAR01268 | 10,11-dihydro-LTB4-CoA [cytosol] => 10,11-dihydro-LTB4-CoA [peroxisome] | several | - | - | - Closed in the default model.
MAR01283 | 10,11-dihydro-12-epi-LTB4 [cytosol] <=> 10,11-dihydro-12-epi-LTB4 [peroxisome] | several | - | - | -
MAR01443 | (R)-mevalonate [cytosol] <=> (R)-mevalonate [peroxisome] | several | - | SLC16A1 | 17180682
MAR02067 | estrone-2,3-quinone [cytosol] <=> estrone-2,3-quinone [peroxisome] | several | - | - | -
MAR02082 | estrone-3,4-quinone [cytosol] <=> estrone-3,4-quinone [peroxisome] | several | - | - | -
MAR02093 | 17beta-estradiol-3,4-quinone [cytosol] <=> 17beta-estradiol-3,4-quinone [peroxisome] | several | - | - | -
MAR02104 | 17beta-estradiol-2,3-quinone [cytosol] <=> 17beta-estradiol-2,3-quinone [peroxisome] | several | - | - | -
MAR02407 | (6Z,9Z,12Z,15Z,18Z)-tetracosapentaenoyl-CoA [cytosol] <=> (6Z,9Z,12Z,15Z,18Z)-tetracosapentaenoyl-CoA [peroxisome] | several | - | ABCD1 | -
MAR02509 | (6Z,9Z,12Z,15Z,18Z,21Z)-tetracosahexaenoyl-CoA [cytosol] <=> (6Z,9Z,12Z,15Z,18Z,21Z)-tetracosahexaenoyl-CoA [peroxisome] | several | - | ABCD1 | -
MAR02547 | 5-oxo-EPE [cytosol] <=> 5-oxo-EPE [peroxisome] | several | - | - | -
MAR03008 | ATP [cytosol] + H2O [cytosol] + propanoyl-CoA [cytosol] => ADP [cytosol] + H+ [cytosol] + Pi [cytosol] + propanoyl-CoA [peroxisome] | several | - | IDH3G or PDZD4 or ABCD1 or SLC6A8 or PNCK or DUSP9 or SSR4 or SRPK3 or BCAP31 or PLXNB3 or L1CAM | 18619829 Closed in the default model.
MAR03017 | (13Z)-eicosenoyl-CoA [cytosol] + ATP [cytosol] + H2O [cytosol] => (13Z)-eicosenoyl-CoA [peroxisome] + ADP [cytosol] + H+ [cytosol] + Pi [cytosol] | several | - | IDH3G or PDZD4 or ABCD1 or SLC6A8 or PNCK or DUSP9 or SSR4 or SRPK3 or BCAP31 or PLXNB3 or L1CAM | 18619829
MAR03018 | tricosanoyl-CoA [cytosol] => tricosanoyl-CoA [peroxisome] | several | - | ABCD1 | - Closed in the default model.
MAR03020 | (15Z)-tetracosenoyl-CoA [cytosol] => (15Z)-tetracosenoyl-CoA [peroxisome] | several | - | ABCD1 | - Closed in the default model.
MAR03021 | 12,15,18,21-tetracosatetraenoyl-CoA [cytosol] => 12,15,18,21-tetracosatetraenoyl-CoA [peroxisome] | several | - | ABCD1 | - Closed in the default model.
MAR03022 | hexacosanoyl-CoA [cytosol] <=> hexacosanoyl-CoA [peroxisome] | several | - | ABCD1 | 18757502
MAR03023 | hexacosenoyl-CoA [cytosol] => hexacosenoyl-CoA [peroxisome] | several | - | ABCD1 | -
MAR03024 | (9Z,12Z,15Z,18Z,21Z)-tetracosapentaenoyl-CoA [cytosol] => (9Z,12Z,15Z,18Z,21Z)-tetracosapentaenoyl-CoA [peroxisome] | several | - | ABCD1 | - Closed in the default model.
MAR03025 | (9Z,12Z,15Z,18Z)-tetracosatetraenoyl-CoA [cytosol] => (9Z,12Z,15Z,18Z)-tetracosatetraenoyl-CoA [peroxisome] | several | - | ABCD1 | - Closed in the default model.
MAR03473 | AMP [peroxisome] + ATP [cytosol] => AMP [cytosol] + ATP [peroxisome] | several | - | SLC25A17 | 16756494, 9874197, 12445829, 14598172, 18406340, 9759482
MAR03947 | H2O2 [cytosol] => H2O2 [peroxisome] | several | - | - | - Closed in the default model.
MAR03948 | isopentenyl-pPP [cytosol] <=> isopentenyl-pPP [peroxisome] | several | - | - | -
MAR04469 | hydroxypyruvate [cytosol] => hydroxypyruvate [peroxisome] | several | - | - | - Closed in the default model.
MAR04890 | H2O [cytosol] => H2O [peroxisome] | several | - | - | 3888072, 4684694 Closed in the default model.
MAR04900 | O2 [cytosol] <=> O2 [peroxisome] | several | - | - | -
MAR04908 | ADP [cytosol] + ATP [peroxisome] <=> ADP [peroxisome] + ATP [cytosol] | several | - | NME1-NME2 or NME3 or NME4 or NME5 or NME7 or AK9 or NME6 or NME1 or NME2 | 1459, 18406340, 8132483, 14598172
MAR04915 | CoA [cytosol] <=> CoA [peroxisome] | several | - | - | 14598172
MAR04924 | CO2 [cytosol] <=> CO2 [peroxisome] | several | - | - | 3888072, 911815
MAR04945 | formyl-CoA [cytosol] <=> formyl-CoA [peroxisome] | several | - | - | 11300510, 16171773, 18288723, 3768436, 911815
MAR05344 | H+ [cytosol] + Pi [cytosol] => H+ [peroxisome] + Pi [peroxisome] | several | - | - | 8691743 Closed in the default model.
MAR05346 | PPi [cytosol] <=> PPi [peroxisome] | several | - | - | 3031070, 6253473
MAR05362 | propanoyl-CoA [cytosol] => propanoyl-CoA [peroxisome] | several | - | - | - Closed in the default model.
MAR05453 | Na+ [cytosol] <=> Na+ [peroxisome] | several | - | - | -
MAR07590 | acylglycerone-phosphate [cytosol] <=> acylglycerone-phosphate [peroxisome] | several | - | - | -
MAR07596 | alkyl-glycerone-3-phosphate [cytosol] <=> alkyl-glycerone-3-phosphate [peroxisome] | several | - | - | -
MAR07707 | glyoxalate [cytosol] <=> glyoxalate [peroxisome] | several | - | - | -
MAR07771 | NAD+ [peroxisome] => NAD+ [cytosol] | several | - | - | - Closed in the default model.
MAR07775 | NADH [cytosol] => NADH [peroxisome] | several | - | - | - Closed in the default model.
MAR07777 | NADP+ [peroxisome] => NADP+ [cytosol] | several | - | - | -
MAR07779 | NADPH [cytosol] => NADPH [peroxisome] | several | - | - | -
MAR07782 | ADP [cytosol] => ADP [peroxisome] | several | - | - | - Closed in the default model.
MAR07783 | AMP [cytosol] => AMP [peroxisome] | several | - | - | - Closed in the default model.
MAR07785 | ATP [cytosol] => ATP [peroxisome] | several | - | - | - Closed in the default model.
MAR07788 | FADH2 [cytosol] => FADH2 [peroxisome] | several | - | - | - Closed in the default model.
MAR07790 | FAD [cytosol] => FAD [peroxisome] | several | - | - | - Closed in the default model.
MAR08020 | 1-piperideine-6-carboxylate [cytosol] => 1-piperideine-6-carboxylate [peroxisome] | several | - | - | - Closed in the default model.
MAR08359 | acetaldehyde [cytosol] <=> acetaldehyde [peroxisome] | several | - | - | -
MAR08414 | O2- [cytosol] <=> O2- [peroxisome] | several | - | - | -
MAR08754 | hypoxanthine [cytosol] => hypoxanthine [peroxisome] | several | - | - | - Closed in the default model.
MAR08756 | ethanol [cytosol] <=> ethanol [peroxisome] | several | - | - | -
MAR08860 | urate [peroxisome] => urate [cytosol] | several | - | - | - Closed in the default model.
MAR08926 | NH3 [cytosol] <=> NH3 [peroxisome] | several | - | - | -
MAR09181 | D-arginine [cytosol] <=> D-arginine [peroxisome] | several | - | - | -
MAR09679 | acetate [peroxisome] => acetate [cytosol] | several | - | - | - Closed in the default model.
MAR09680 | OAA [peroxisome] <=> OAA [cytosol] | several | - | - | -
Transport of Oxaloacetate, Proton Symport | H+ [cytosol] + OAA [cytosol] => H+ [extracellular] + OAA [extracellular] | several | - | - | 10722937 Closed in the default model.
MAR01090 | acetyl-CoA [cytosol] <=> acetyl-CoA [nucleus] | several | - | - | -
MAR01095 | H+ [cytosol] <=> H+ [nucleus] | several | - | - | -
MAR04274 | deamido-NAD [cytosol] <=> deamido-NAD [nucleus] | several | - | - | -
MAR04277 | NH3 [cytosol] <=> NH3 [nucleus] | several | - | - | -
MAR04535 | CMP-N-acetylneuraminate [cytosol] <=> CMP-N-acetylneuraminate [nucleus] | several | - | SLC35A1 | -
MAR04893 | H2O [cytosol] <=> H2O [nucleus] | several | - | - | -
MAR04904 | O2 [cytosol] <=> O2 [nucleus] | several | - | - | -
MAR04916 | CoA [cytosol] <=> CoA [nucleus] | several | - | - | 14598172
MAR05422 | PPi [cytosol] <=> PPi [nucleus] | several | - | - | -
MAR05423 | CTP [cytosol] <=> CTP [nucleus] | several | - | - | -
MAR06617 | thioredoxin [cytosol] <=> thioredoxin [nucleus] | several | - | - | -
MAR06619 | oxidized thioredoxin [cytosol] <=> oxidized thioredoxin [nucleus] | several | - | - | -
MAR07653 | 5-pp-inspP5 [cytosol] => 5-pp-inspP5 [nucleus] | several | - | - | - Closed in the default model.

Subsystem: Transport reactions